blankName (saracardoso/Metabolic_Models): Peptide metabolism (part 2 of 2)
Organism: Homo sapiens
242 reactions.

- H+ + 2 H2O + Lysyl-Arginyl-Leucine => arginine + leucine + lysine in the cytosol. Metabolism (Formation/Degradation) of LysArgLeu, no gene assigned. Closed in the default model.
- 2 H2O + Lysyl-Cysteinyl-Histidine => cysteine + histidine + lysine in the cytosol. Metabolism (Formation/Degradation) of LysCysHis, no gene assigned. Closed in the default model.
- 2 H2O + Lysyl-Glutaminyl-Phenylalanine => glutamine + lysine + phenylalanine in the cytosol. Metabolism (Formation/Degradation) of LysGlnPhe, no gene assigned. Closed in the default model.
- 2 H2O + Lysyl-Glutamyl-Glutamate => 2 glutamate + lysine in the cytosol. Metabolism (Formation/Degradation) of LysGluGlu, no gene assigned. Closed in the default model.
- 2 H2O + Lysyl-Lysyl-Lysine => 3 lysine in the cytosol. Metabolism (Formation/Degradation) of LysLysLys, no gene assigned. Closed in the default model.
- 2 H2O + Lysyl-Phenylalanyl-Isoleucine => isoleucine + lysine + phenylalanine in the cytosol. Metabolism (Formation/Degradation) of LysPheIle, no gene assigned. Closed in the default model.
- 2 H2O + Lysyl-Tryptophanyl-Arginine => arginine + lysine + tryptophan in the cytosol. Metabolism (Formation/Degradation) of LysTrpArg, no gene assigned. Closed in the default model.
- 2 H2O + Lysyl-Tyrosyl-Isoleucine => isoleucine + lysine + tyrosine in the cytosol. Metabolism (Formation/Degradation) of LystyrIle, no gene assigned. Closed in the default model.
- 2 H2O + Lysyl-Valyl-Phenylalanine => lysine + phenylalanine + valine in the cytosol. Metabolism (Formation/Degradation) of LysValPhe, no gene assigned. Closed in the default model.
- 2 H2O + Lysyl-Valyl-Tryptophan => lysine + tryptophan + valine in the cytosol. Metabolism (Formation/Degradation) of LysValTrp, no gene assigned. Closed in the default model.
- 2 H2O + Methionyl-Arginyl-Leucine => arginine + leucine + methionine in the cytosol. Metabolism (Formation/Degradation) of MetArgLeu, no gene assigned. Closed in the default model.
- 2 H2O + Methionyl-Asparaginyl-Tyrosine => asparagine + methionine + tyrosine in the cytosol. Metabolism (Formation/Degradation) of MetAsntyr, no gene assigned. Closed in the default model.
- 2 H2O + Methionyl-Glutaminyl-Tyrosine => glutamine + methionine + tyrosine in the cytosol. Metabolism (Formation/Degradation) of MetGlntyr, no gene assigned. Closed in the default model.
- 2 H2O + Methionyl-Glycyl-Arginine => arginine + glycine + methionine in the cytosol. Metabolism (Formation/Degradation) of MetGlyArg, no gene assigned. Closed in the default model.
- 2 H2O + Methionyl-Histidyl-Lysine => histidine + lysine + methionine in the cytosol. Metabolism (Formation/Degradation) of MetHisLys, no gene assigned. Closed in the default model.
- 2 H2O + Methionyl-Methionyl-Isoleucine => isoleucine + 2 methionine in the cytosol. Metabolism (Formation/Degradation) of MetMetIle, no gene assigned. Closed in the default model.
- 2 H2O + Methionyl-Phenylalanyl-Arginine => arginine + methionine + phenylalanine in the cytosol. Metabolism (Formation/Degradation) of MetPheArg, no gene assigned. Closed in the default model.
- 2 H2O + Methionyl-Tryptophanyl-Phenylalanine => methionine + phenylalanine + tryptophan in the cytosol. Metabolism (Formation/Degradation) of MetTrpPhe, no gene assigned. Closed in the default model.
- 2 H2O + Phenylalanyl-Asparaginyl-Methionine => asparagine + methionine + phenylalanine in the cytosol. Metabolism (Formation/Degradation) of PheAsnMet, no gene assigned. Closed in the default model.
- H2O + Phenylalanyl-Aspartate => aspartate + phenylalanine in the cytosol. Metabolism (Formation/Degradation) of PheAsp, no gene assigned. Closed in the default model.
- 2 H2O + Phenylalanyl-Glutaminyl-Phenylalanine => glutamine + 2 phenylalanine in the cytosol. Metabolism (Formation/Degradation) of PheGlnPhe, no gene assigned. Closed in the default model.
- H2O + Phenylalanyl-Leucine => leucine + phenylalanine in the cytosol. Metabolism (Formation/Degradation) of PheLeu, no gene assigned. Closed in the default model.
- 2 H2O + Phenylalanyl-Leucyl-Aspartate => aspartate + leucine + phenylalanine in the cytosol. Metabolism (Formation/Degradation) of PheLeuAsp, no gene assigned. Closed in the default model.
- 2 H2O + Phenylalanyl-Leucyl-Histidine => histidine + leucine + phenylalanine in the cytosol. Metabolism (Formation/Degradation) of PheLeuHis, no gene assigned. Closed in the default model.
- 2 H2O + Phenylalanyl-Lysyl-Alanine => alanine + lysine + phenylalanine in the cytosol. Metabolism (Formation/Degradation) of PheLysAla, no gene assigned. Closed in the default model.
- 2 H2O + Phenylalanyl-Lysyl-Proline => lysine + phenylalanine + proline in the cytosol. Metabolism (Formation/Degradation) of PheLysPro, no gene assigned. Closed in the default model.
- H2O + Phenylalanyl-Phenylalanine => 2 phenylalanine in the cytosol. Metabolism (Formation/Degradation) of PhePhe, no gene assigned. Closed in the default model.
- 2 H2O + Phenylalanyl-Phenylalaninyl-Asparagine => asparagine + 2 phenylalanine in the cytosol. Metabolism (Formation/Degradation) of PhePheAsn, no gene assigned. Closed in the default model.
- 2 H2O + Phenylalanyl-Phenylalaninyl-Threonine => 2 phenylalanine + threonine in the cytosol. Metabolism (Formation/Degradation) of PhePheThr, no gene assigned. Closed in the default model.
- 2 H2O + Phenylalanyl-Prolyl-Arginine => arginine + phenylalanine + proline in the cytosol. Metabolism (Formation/Degradation) of PheProArg, no gene assigned. Closed in the default model.
- 2 H2O + Phenylalanyl-Seryl-Tryptophan => phenylalanine + serine + tryptophan in the cytosol. Metabolism (Formation/Degradation) of PheSerTrp, no gene assigned. Closed in the default model.
- 2 H2O + Phenylalanyl-Threonyl-Lysine => lysine + phenylalanine + threonine in the cytosol. Metabolism (Formation/Degradation) of PheThrLys, no gene assigned. Closed in the default model.
- 2 H2O + Phenylalanyl-Tryptophanyl-Leucine => leucine + phenylalanine + tryptophan in the cytosol. Metabolism (Formation/Degradation) of PheTrpLeu, no gene assigned. Closed in the default model.
- H2O + Phenylalanyl-Tyrosine => phenylalanine + tyrosine in the cytosol. Metabolism (Formation/Degradation) of Phetyr, no gene assigned. Closed in the default model.
- 2 H2O + Phenylalanyl-Tyrosinyl-Glutamine => glutamine + phenylalanine + tyrosine in the cytosol. Metabolism (Formation/Degradation) of PhetyrGln, no gene assigned. Closed in the default model.
- 2 H2O + Phenylalanyl-Tyrosinyl-Lysine => lysine + phenylalanine + tyrosine in the cytosol. Metabolism (Formation/Degradation) of PhetyrLys, no gene assigned. Closed in the default model.
- 2 H2O + Prolyl-Arginyl-Aspartate => arginine + aspartate + proline in the cytosol. Metabolism (Formation/Degradation) of ProArgAsp, no gene assigned. Closed in the default model.
- 2 H2O + Prolyl-Arginyl-Cysteine => arginine + cysteine + proline in the cytosol. Metabolism (Formation/Degradation) of ProArgCys, no gene assigned. Closed in the default model.
- 2 H2O + Prolyl-Asparaginyl-Cysteine => asparagine + cysteine + proline in the cytosol. Metabolism (Formation/Degradation) of ProAsnCys, no gene assigned. Closed in the default model.
- H2O + Prolyl-Cysteine => cysteine + proline in the cytosol. Metabolism (Formation/Degradation) of ProCys, no gene assigned. Closed in the default model.
- 2 H2O + Prolyl-Glutaminyl-Proline => glutamine + 2 proline in the cytosol. Metabolism (Formation/Degradation) of ProGlnPro, no gene assigned. Closed in the default model.
- 2 H2O + Prolyl-Glutamatsyl-Lysine => glutamate + lysine + proline in the cytosol. Metabolism (Formation/Degradation) of ProGluLys, no gene assigned. Closed in the default model.
- H2O + Prolyl-Histidine => histidine + proline in the cytosol. Metabolism (Formation/Degradation) of ProHis, no gene assigned. Closed in the default model.
- 2 H2O + Prolyl-Leucyl-Arginine => arginine + leucine + proline in the cytosol. Metabolism (Formation/Degradation) of ProLeuArg, no gene assigned. Closed in the default model.
- 2 H2O + Prolyl-Lysyl-Proline => lysine + 2 proline in the cytosol. Metabolism (Formation/Degradation) of ProLysPro, no gene assigned. Closed in the default model.
- H2O + Prolyl-Phenylalanine => phenylalanine + proline in the cytosol. Metabolism (Formation/Degradation) of ProPhe, no gene assigned. Closed in the default model.
- 2 H2O + Prolyl-Prolyl-Arginine => arginine + 2 proline in the cytosol. Metabolism (Formation/Degradation) of ProProArg, no gene assigned. Closed in the default model.
- 2 H2O + Prolyl-Prolyl-Proline => 3 proline in the cytosol. Metabolism (Formation/Degradation) of ProProPro, no gene assigned. Closed in the default model.
- 2 H2O + Prolyl-Tryptophanyl-Lysine => lysine + proline + tryptophan in the cytosol. Metabolism (Formation/Degradation) of ProTrpLys, no gene assigned. Closed in the default model.
- 2 H2O + Prolyl-Tryptophanyl-Threonine => proline + threonine + tryptophan in the cytosol. Metabolism (Formation/Degradation) of ProTrpThr, no gene assigned. Closed in the default model.
- 2 H2O + Prolyl-Valyl-Glutamine => glutamine + proline + valine in the cytosol. Metabolism (Formation/Degradation) of ProValGln, no gene assigned. Closed in the default model.
- 2 H2O + Seryl-Arginyl-Alanine => alanine + arginine + serine in the cytosol. Metabolism (Formation/Degradation) of SerArgAla, no gene assigned. Closed in the default model.
- 2 H2O + Seryl-Arginyl-Tryptophan => arginine + serine + tryptophan in the cytosol. Metabolism (Formation/Degradation) of SerArgTrp, no gene assigned. Closed in the default model.
- 2 H2O + Seryl-Cysteinyl-Arginine => arginine + cysteine + serine in the cytosol. Metabolism (Formation/Degradation) of SerCysArg, no gene assigned. Closed in the default model.
- 2 H2O + Seryl-Glycyl-Glutamate => glutamate + glycine + serine in the cytosol. Metabolism (Formation/Degradation) of SerGlyGlu, no gene assigned. Closed in the default model.
- 2 H2O + Seryl-Lysyl-Histidine => histidine + lysine + serine in the cytosol. Metabolism (Formation/Degradation) of SerLysHis, no gene assigned. Closed in the default model.
- 2 H2O + Seryl-Phenylalanyl-Lysine => lysine + phenylalanine + serine in the cytosol. Metabolism (Formation/Degradation) of SerPheLys, no gene assigned. Closed in the default model.
- 2 H2O + Seryl-Tryptophanyl-Histidine => histidine + serine + tryptophan in the cytosol. Metabolism (Formation/Degradation) of SerTrpHis, no gene assigned. Closed in the default model.
- 2 H2O + Threonyl-Arginyl-Tyrosine => arginine + threonine + tyrosine in the cytosol. Metabolism (Formation/Degradation) of ThrArgtyr, no gene assigned. Closed in the default model.
- 2 H2O + Threonyl-Asparaginyl-Tyrosine => asparagine + threonine + tyrosine in the cytosol. Metabolism (Formation/Degradation) of ThrAsntyr, no gene assigned. Closed in the default model.
- 2 H2O + Threonyl-Glutaminyl-Glutamate => glutamate + glutamine + threonine in the cytosol. Metabolism (Formation/Degradation) of ThrGlnGlu, no gene assigned. Closed in the default model.
- 2 H2O + Threonyl-Glutaminyl-Tyrosine => glutamine + threonine + tyrosine in the cytosol. Metabolism (Formation/Degradation) of ThrGlntyr, no gene assigned. Closed in the default model.
- 2 H2O + Threonyl-Histidinyl-Histidine => 2 histidine + threonine in the cytosol. Metabolism (Formation/Degradation) of ThrHisHis, no gene assigned. Closed in the default model.
- 2 H2O + Threonyl-Isoleucyl-Arginine => arginine + isoleucine + threonine in the cytosol. Metabolism (Formation/Degradation) of ThrIleArg, no gene assigned. Closed in the default model.
- 2 H2O + Threonyl-Methionyl-Arginine => arginine + methionine + threonine in the cytosol. Metabolism (Formation/Degradation) of ThrMetArg, no gene assigned. Closed in the default model.
- 2 H2O + Threonyl-Phenylalanyl-Arginine => arginine + phenylalanine + threonine in the cytosol. Metabolism (Formation/Degradation) of ThrPheArg, no gene assigned. Closed in the default model.
- 2 H2O + Threonyl-Seryl-Arginine => arginine + serine + threonine in the cytosol. Metabolism (Formation/Degradation) of ThrSerArg, no gene assigned. Closed in the default model.
- 2 H2O + Threonyl-Threonyl-Arginine => arginine + 2 threonine in the cytosol. Metabolism (Formation/Degradation) of ThrThrArg, no gene assigned. Closed in the default model.
- 2 H2O + Threonyl-Tyrosyl-Methionine => methionine + threonine + tyrosine in the cytosol. Metabolism (Formation/Degradation) of ThrtyrMet, no gene assigned. Closed in the default model.
- 2 H2O + Tryptophanyl-Alanyl-Proline => alanine + proline + tryptophan in the cytosol. Metabolism (Formation/Degradation) of TrpAlaPro, no gene assigned. Closed in the default model.
- 2 H2O + Tryptophanyl-Arginyl-Alanine => alanine + arginine + tryptophan in the cytosol. Metabolism (Formation/Degradation) of TrpArgAla, no gene assigned. Closed in the default model.
- 2 H2O + Tryptophanyl-Aspartyl-Aspartate => 2 aspartate + tryptophan in the cytosol. Metabolism (Formation/Degradation) of TrpAspAsp, no gene assigned. Closed in the default model.
- 2 H2O + Tryptophanyl-Glutaminyl-Glutamine => 2 glutamine + tryptophan in the cytosol. Metabolism (Formation/Degradation) of TrpGlnGln, no gene assigned. Closed in the default model.
- 2 H2O + Tryptophanyl-Glutamyl-Glycine => glutamate + glycine + tryptophan in the cytosol. Metabolism (Formation/Degradation) of TrpGluGly, no gene assigned. Closed in the default model.
- 2 H2O + Tryptophanyl-Glutamyl-Leucine => glutamate + leucine + tryptophan in the cytosol. Metabolism (Formation/Degradation) of TrpGluLeu, no gene assigned. Closed in the default model.
- 2 H2O + Tryptophanyl-Glutamyl-Proline => glutamate + proline + tryptophan in the cytosol. Metabolism (Formation/Degradation) of TrpGluPro, no gene assigned. Closed in the default model.
- 2 H2O + Tryptophanyl-Glutamyl-Tyrosine => glutamate + tryptophan + tyrosine in the cytosol. Metabolism (Formation/Degradation) of TrpGlutyr, no gene assigned. Closed in the default model.
- 2 H2O + Tryptophanyl-Glycyl-Valine => glycine + tryptophan + valine in the cytosol. Metabolism (Formation/Degradation) of TrpGlyVal, no gene assigned. Closed in the default model.
- 2 H2O + Tryptophanyl-Histidyl-Methionine => histidine + methionine + tryptophan in the cytosol. Metabolism (Formation/Degradation) of TrpHisMet, no gene assigned. Closed in the default model.
- 2 H2O + Tryptophanyl-Isoleucyl-Lysine => isoleucine + lysine + tryptophan in the cytosol. Metabolism (Formation/Degradation) of TrpIleLys, no gene assigned. Closed in the default model.
- 2 H2O + Tryptophanyl-Isoleucyl-Tryptophan => isoleucine + 2 tryptophan in the cytosol. Metabolism (Formation/Degradation) of TrpIleTrp, no gene assigned. Closed in the default model.
- 2 H2O + Tryptophanyl-Leucyl-Valine => leucine + tryptophan + valine in the cytosol. Metabolism (Formation/Degradation) of TrpLeuVal, no gene assigned. Closed in the default model.
- H2O + Tryptophanyl-Lysine => lysine + tryptophan in the cytosol. Metabolism (Formation/Degradation) of TrpLys, no gene assigned. Closed in the default model.
- 2 H2O + Tryptophanyl-Methionyl-Arginine => arginine + methionine + tryptophan in the cytosol. Metabolism (Formation/Degradation) of TrpMetArg, no gene assigned. Closed in the default model.
- 2 H2O + Tryptophanyl-Methionyl-Valine => methionine + tryptophan + valine in the cytosol. Metabolism (Formation/Degradation) of TrpMetVal, no gene assigned. Closed in the default model.
- H2O + Tryptophanyl-Phenylalanine => phenylalanine + tryptophan in the cytosol. Metabolism (Formation/Degradation) of TrpPhe, no gene assigned. Closed in the default model.
- 2 H2O + Tryptophanyl-Prolyl-Leucine => leucine + proline + tryptophan in the cytosol. Metabolism (Formation/Degradation) of TrpProLeu, no gene assigned. Closed in the default model.
- 2 H2O + Tryptophanyl-Prolyl-Valine => proline + tryptophan + valine in the cytosol. Metabolism (Formation/Degradation) of TrpProVal, no gene assigned. Closed in the default model.
- 2 H2O + Tryptophanyl-Seryl-Tyrosine => serine + tryptophan + tyrosine in the cytosol. Metabolism (Formation/Degradation) of TrpSertyr, no gene assigned. Closed in the default model.
- 2 H2O + Tryptophanyl-Threonyl-Glutamate => glutamate + threonine + tryptophan in the cytosol. Metabolism (Formation/Degradation) of TrpThrGlu, no gene assigned. Closed in the default model.
- 2 H2O + Tryptophanyl-Threonyl-Isoleucine => isoleucine + threonine + tryptophan in the cytosol. Metabolism (Formation/Degradation) of TrpThrIle, no gene assigned. Closed in the default model.
- 2 H2O + Tryptophanyl-Threonyl-Tyrosine => threonine + tryptophan + tyrosine in the cytosol. Metabolism (Formation/Degradation) of TrpThrtyr, no gene assigned. Closed in the default model.
- 2 H2O + Tryptophanyl-Tyrosyl-Glutamine => glutamine + tryptophan + tyrosine in the cytosol. Metabolism (Formation/Degradation) of TrptyrGln, no gene assigned. Closed in the default model.
- 2 H2O + Tryptophanyl-Tyrosyl-Tyrosine => tryptophan + 2 tyrosine in the cytosol. Metabolism (Formation/Degradation) of Trptyrtyr, no gene assigned. Closed in the default model.
- 2 H2O + Tryptophanyl-Valyl-Aspartate => aspartate + tryptophan + valine in the cytosol. Metabolism (Formation/Degradation) of TrpValAsp, no gene assigned. Closed in the default model.
- H2O + Tyrosyl-Alanine => alanine + tyrosine in the cytosol. Metabolism (Formation/Degradation) of TyrAla, no gene assigned. Closed in the default model.
- 2 H2O + Tyrosyl-Alaninyl-Phenylalanine => alanine + phenylalanine + tyrosine in the cytosol. Metabolism (Formation/Degradation) of TyrAlaPhe, no gene assigned. Closed in the default model.
- 2 H2O + Tyrosyl-Arginyl-Glutamate => arginine + glutamate + tyrosine in the cytosol. Metabolism (Formation/Degradation) of TyrArgGlu, no gene assigned. Closed in the default model.
- 2 H2O + Tyrosyl-Arginyl-Serine => arginine + serine + tyrosine in the cytosol. Metabolism (Formation/Degradation) of TyrArgSer, no gene assigned. Closed in the default model.
- 2 H2O + Tyrosyl-Aspartyl-Arginine => arginine + aspartate + tyrosine in the cytosol. Metabolism (Formation/Degradation) of TyrAspArg, no gene assigned. Closed in the default model.
- 2 H2O + Tyrosyl-Cysteinyl-Glycine => cysteine + glycine + tyrosine in the cytosol. Metabolism (Formation/Degradation) of TyrCysGly, no gene assigned. Closed in the default model.
- 2 H2O + Tyrosyl-Cysteinyl-Threonine => cysteine + threonine + tyrosine in the cytosol. Metabolism (Formation/Degradation) of TyrCysThr, no gene assigned. Closed in the default model.
- H2O + Tyrosyl-Glutamate => glutamate + tyrosine in the cytosol. Metabolism (Formation/Degradation) of TyrGlu, no gene assigned. Closed in the default model.
- 2 H2O + Tyrosyl-Leucyl-Arginine => arginine + leucine + tyrosine in the cytosol. Metabolism (Formation/Degradation) of TyrLeuArg, no gene assigned. Closed in the default model.
- 2 H2O + Tyrosyl-Phenylalanyl-Tyrosine => phenylalanine + 2 tyrosine in the cytosol. Metabolism (Formation/Degradation) of TyrPhetyr, no gene assigned. Closed in the default model.
- H2O + Tyrosyl-Threonine => threonine + tyrosine in the cytosol. Metabolism (Formation/Degradation) of TyrThr, no gene assigned. Closed in the default model.
- 2 H2O + Tyrosyl-Tryptophanyl-Phenylalanine => phenylalanine + tryptophan + tyrosine in the cytosol. Metabolism (Formation/Degradation) of TyrTrpPhe, no gene assigned. Closed in the default model.
- H2O + Tyrosyl-Tyrosine => 2 tyrosine in the cytosol. Metabolism (Formation/Degradation) of Tyrtyr, no gene assigned. Closed in the default model.
- 2 H2O + Tyrosyl-Valyl-Methionine => methionine + tyrosine + valine in the cytosol. Metabolism (Formation/Degradation) of TyrValMet, no gene assigned. Closed in the default model.
- 2 H2O + Valyl-Arginyl-Glycine => arginine + glycine + valine in the cytosol. Metabolism (Formation/Degradation) of ValArgGly, no gene assigned. Closed in the default model.
- 2 H2O + Valyl-Histidyl-Asparagine => asparagine + histidine + valine in the cytosol. Metabolism (Formation/Degradation) of ValHisAsn, no gene assigned. Closed in the default model.
- 2 H2O + Valyl-Leucyl-Phenylalanine => leucine + phenylalanine + valine in the cytosol. Metabolism (Formation/Degradation) of ValLeuPhe, no gene assigned. Closed in the default model.
- 2 H2O + Valyl-Lysyl-Tyrosine => lysine + tyrosine + valine in the cytosol. Metabolism (Formation/Degradation) of ValLystyr, no gene assigned. Closed in the default model.
- 2 H2O + Valyl-Phenylalanyl-Arginine => arginine + phenylalanine + valine in the cytosol. Metabolism (Formation/Degradation) of ValPheArg, no gene assigned. Closed in the default model.
- 2 H2O + Valyl-Prolyl-Tryptophan => proline + tryptophan + valine in the cytosol. Metabolism (Formation/Degradation) of ValProTrp, no gene assigned. Closed in the default model.
- 2 H2O + Valyl-Seryl-Arginine => arginine + serine + valine in the cytosol. Metabolism (Formation/Degradation) of ValSerArg, no gene assigned. Closed in the default model.
- 2 H2O + Valyl-Tryptophanyl-Phenylalanine => phenylalanine + tryptophan + valine in the cytosol. Metabolism (Formation/Degradation) of ValTrpPhe, no gene assigned. Closed in the default model.
- 2 H2O + Valyl-Tryptophanyl-Valine => tryptophan + 2 valine in the cytosol. Metabolism (Formation/Degradation) of ValTrpVal, no gene assigned. Closed in the default model.
- H2O + Valyl-Valine => 2 valine in the cytosol. Metabolism (Formation/Degradation) of ValVal, no gene assigned. Closed in the default model.
- 2 H2O + Tryptophanyl-Glycyl-Aspartate => aspartate + glycine + tryptophan in the cytosol. Metabolism (Formation/Degradation) of TrpGlyAsp, no gene assigned. Closed in the default model.